AGORA2 Aeromonas hydrophila ML09 119: Glycine, serine, alanine, and threonine metabolism
Organism: Aeromonas hydrophila ML09 119
25 reactions and 45 genes.

1. O3-Acetyl-L-serine acetate-lyase (adding 3,4-dihydroxypyridin-1-yl) (ALSAR)
   3,4-Dihydroxypyridine + O-Acetyl-L-serine ⇌ 3-(3,4-Dihydroxypyridin-1-yl)-L-alanine + Acetate + 2 H+  (cytosol)
   Genes: AHML_RS09410

2. O3-acetyl-L-serine:pyrazole 1-(2-amino-2-carboxyethyl)transferase (ALSPT)
   O-Acetyl-L-serine + Pyrazole ⇌ Acetate + beta-Pyrazol-1-ylalanine + H+  (cytosol)
   Genes: WP_011706931.1

3. aspartate kinase, irreversible (ASPKi)
   L-aspartate + ATP → 4-Phospho-L-aspartate + ADP  (cytosol)
   Genes: 1288394.3.2761.peg or 1288394.3.3286.peg or 1288394.3.4005.peg or 1288394.3.614.peg

4. aspartate-semialdehyde dehydrogenase (ASAD), EC 1.2.1.11
   L-Aspartate 4-semialdehyde + NADP+ + phosphate ⇌ 4-Phospho-L-aspartate + H+ + NADPH  (cytosol)
   Genes: 1288394.3.2112_2.peg or 1288394.3.2878_2.peg
   MetaNetX MNXR832

5. choline dehydrogenase (CHOLD), EC 1.1.1.-, 1.1.1.1
   Choline + NAD+ → betaine aldehyde + H+ + NADH  (cytosol)
   Genes: AHML_RS13885 or AHML_RS08160 or WP_043118824.1 or AHML_RS08385
   Rhea 33054; KEGG R08557; MetaNetX MNXR96697

6. pro-D[c]:oxygen oxidoreductase (deaminating) (D_PROHOX), EC 1.4.3.3
   O2 + D-proline → 1-pyrroline-2-carboxylate + Hydrogen peroxide + H+  (cytosol)
   Genes: WP_016349509.1
   MetaNetX MNXR68756

7. glycerate dehydrogenase (GLYD), EC 1.1.1.29
   H+ + 3-hydroxypyruvate + NADH ⇌ D-glycerate + NAD+  (cytosol)
   Genes: WP_016351754.1 or WP_011707005.1
   MetaNetX MNXR2769

8. homoserine dehydrogenase (NADH) (HSDx), EC 1.1.1.3
   L-homoserine + NAD+ ⇌ L-Aspartate 4-semialdehyde + H+ + NADH  (cytosol)
   Genes: 1288394.3.3286_1.peg or 1288394.3.614_1.peg
   MetaNetX MNXR3044

9. homoserine dehydrogenase (NADPH) (HSDy), EC 1.1.1.3
   L-homoserine + NADP+ ⇌ L-Aspartate 4-semialdehyde + H+ + NADPH  (cytosol)
   Genes: 1288394.3.3286.peg or 1288394.3.614.peg
   MetaNetX MNXR3045

10. homoserine kinase (HSK), EC 2.7.1.39
   ATP + L-homoserine → ADP + H+ + O-phosphonato-L-homoserine(2-)  (cytosol)
   Genes: 1288394.3.3285_6.peg
   Rhea 13988; KEGG R01771; MetaNetX MNXR100737

11. Threonine Synthase (THRS), EC 4.2.3.1
   H2O + O-phosphonato-L-homoserine(2-) → phosphate + L-threonine  (cytosol)
   Genes: 1288394.3.3284.peg or 1288394.3.796.peg
   KEGG R01466; MetaNetX MNXR104846

12. Threonine aldolase (THRAi)
   L-threonine → Acetaldehyde + Glycine  (cytosol)
   Genes: 1288394.3.1981.peg

13. glycine-cleavage complex (GCCa), EC 1.4.4.2
   Glycine + H+ + Lipoylprotein → S-Aminomethyldihydrolipoylprotein + CO2  (cytosol)
   Genes: AHML_RS09525 or WP_011705831.1
   MetaNetX MNXR55549

14. glycine cleavage complex (GCCb), EC 2.1.2.10
   S-Aminomethyldihydrolipoylprotein + 5,6,7,8-Tetrahydrofolate → Dihydrolipolprotein + 5,10-Methylenetetrahydrofolate + Ammonium  (cytosol)
   Genes: (AHML_RS09520 and AHML_RS09515) or (WP_016351310.1 or AHML_RS15175)
   MetaNetX MNXR82977

15. glycine-cleavage complex (GCCc), EC 1.8.1.4
   Dihydrolipolprotein + NAD+ → H+ + Lipoylprotein + NADH  (cytosol)
   Genes: AHML_RS20585 or (AHML_RS09525 and AHML_RS09520) or (unknown gene and AHML_RS09520 and unknown gene)
   MetaNetX MNXR2572

16. Glycine Hydroxymethyltransferase, Reversible (GHMT2r), EC 2.1.2.1
   L-serine + 5,6,7,8-Tetrahydrofolate ⇌ Glycine + H2O + 5,10-Methylenetetrahydrofolate  (cytosol)
   Genes: 1288394.3.3605.peg
   Rhea 15484; KEGG R00945; MetaNetX MNXR100142

17. glycine C-acetyltransferase (GLYAT), EC 2.3.1.29
   Acetyl-CoA + Glycine ⇌ L-2-amino-3-oxobutanoic acid + CoA  (cytosol)
   Genes: 1288394.3.4484_4.peg
   MetaNetX MNXR69171

18. L-threonine dehydrogenase (THRD), EC 1.1.1.103
   NAD+ + L-threonine → L-2-amino-3-oxobutanoic acid + H+ + NADH  (cytosol)
   Genes: 1288394.3.4485.peg
   MetaNetX MNXR69968

19. L-Threonine Deaminase (THRD_L), EC 4.3.1.19
   L-threonine → 2-Oxobutanoate + Ammonium  (cytosol)
   Genes: 1288394.3.4452_3.peg
   KEGG R00996; MetaNetX MNXR104714

20. O-carbamoyl-L-serine ammonia-lyase (decarboxylating; pyruvate-forming) (OCSERAL)
   H2O + H+ + O-Carbamoyl-L-serine ⇌ CO2 + 2 Ammonium + Pyruvate  (cytosol)
   Genes: WP_016350832.1 or WP_011705996.1

21. 3-Phospho-D-glycerateNAD+ 2-oxidoreductase (PGCDr), EC 1.1.1.95
   3-Phospho-D-glycerate + NAD+ ⇌ 3-phosphonatooxypyruvate(3-) + H+ + NADH  (cytosol)
   Genes: 1288394.3.2934.peg or 1288394.3.3496.peg or 1288394.3.3626.peg or 1288394.3.4020.peg
   MetaNetX MNXR4184

22. Phosphoserine Transaminase (PSERT), EC 2.6.1.52
   3-phosphonatooxypyruvate(3-) + L-glutamate → 2-Oxoglutarate + O-Phospho-L-serine  (cytosol)
   Genes: 1288394.3.2635_2.peg
   Rhea 14332; KEGG R04173; MetaNetX MNXR103225

23. Phosphoserine Phosphatase (L-Serine) (PSP_L), EC 3.1.3.3
   H2O + O-Phospho-L-serine → phosphate + L-serine  (cytosol)
   Genes: 1288394.3.2860_6.peg or 1288394.3.3936_4.peg or 1288394.3.4282_4.peg
   Rhea 21211; KEGG R00582; MetaNetX MNXR103260

24. phosphoserine phosphatase (d_Serine) (PSP_D), EC 3.1.3.3
   H2O + D-O-Phosphoserine → phosphate + D-serine  (cytosol)
   Genes: AHML_RS02135
   MetaNetX MNXR4485

25. d_Serine deaminase (SERD_D), EC 4.3.1.18
   D-serine → Ammonium + Pyruvate  (cytosol)
   Genes: AHML_RS07785 or WP_016350095.1
   MetaNetX MNXR84189